One subsystem of GCA_001729785.1 (dienerlab/2026_strain_course), a genome-scale metabolic model of an organism or community that the file does not name: 4 reactions and 1 gene.

reaction | equation | compartment | EC | gene rule | PMID
myristate-[acyl-carrier-protein] ligase | ATP + ACP + Myristic acid -> PPi + H+ + AMP + Myristoyl-ACP | cytosol | 6.2.1.20 | CP017183_1_3476 | -
laurate-[acyl-carrier-protein] ligase | ATP + ACP + ddca -> PPi + H+ + AMP + Dodecanoyl-ACP | cytosol | 6.2.1.20 | CP017183_1_3476 | -
acyl-[acyl-carrier-protein] synthetase  (n-C10:0) | ATP + ACP + Decanoate -> PPi + H+ + AMP + Decanoyl-ACP | cytosol | 6.2.1.20 | CP017183_1_3476 | -
acyl-[acyl-carrier-protein] synthetase  (n-C8:0) | ATP + ACP + octanoate -> PPi + H+ + AMP + Octanoyl-ACP | cytosol | 6.2.1.20 | CP017183_1_3476 | -

Subsystem: heptadecane biosynthesis